Rhodoferax_mE_1_0.07 (diana-sz/community_ecms): genome-scale metabolic model of an organism or community that the file does not name
File Rhodoferax_mE_1_0.07.xml in the GitHub repository diana-sz/community_ecms.

The model has 831 reactions, 788 metabolites and 0 genes. Metabolites by compartment: cytosol 719, extracellular space 69.

Subsystems (reactions, genes):
- [array([], dtype='<U1')]: 829, 0
- Reactions with no subsystem: 1, 0
- Exchange and demand reactions: 1, 0

Biomass reaction R.ferrireducens Biomass Equation: 0.00034 4-Hydroxy-benzyl alcohol + 0.02724 adphep-L,D + 0.524064 L-Alanyl-tRNA(Ala) + 0.300192 L-Arginyl-tRNA(Arg) + 0.244224 L-Asparaginyl-tRNA(Asn) + 0.244224 L-Aspartyl-tRNA(Asp) + 60.7413 ATP C10H12N5O13P3 + 0.01816 CDPethanolamine + 0.02724 CMP-3-deoxy-D-manno-octulosonate + 0.000345 Coenzyme A + 0.13132 CTP C9H12N3O14P3 + 0.091584 L-Cysteinyl-tRNA(Cys) + 0.026 DATP C10H12N5O12P3 + 0.026 DCTP C9H12N3O13P3 + 0.026 DGTP C10H12N5O13P3 + 0.026 DTTP C10H13N2O14P3 + 0.00069 Flavin adenine dinucleotide oxidized + 0.269664 L-Glutaminyl-tRNA(Gln) + 0.269664 L-Glutamyl-tRNA(Glu) + 0.1598 Glycogen C6H10O5 + 0.269664 Glycyl-tRNA(Gly) + 10.3861 GTP C10H12N5O14P3 + 70.7466 H2O + 3.4e-05 Heme O + 0.096672 L-Histidyl-tRNA(His) + 0.00102 4-hydroxy-5-methyl-3(2H)-furanone + 0.295104 L-Isoleucyl-tRNA(Ile) + 0.45792 L-Leucyl-tRNA(Leu) + 0.00908 KDO(2)-lipid (A) + 0.351072 L-Lysine-tRNA (Lys) + 0.157728 L-Methionyl-tRNA (Met) + 0.0022 Nicotinamide adenine dinucleotide - reduced + 0.0017 Nicotinamide adenine dinucleotide phosphate - reduced + 0.02614 Peptidoglycan subunit of Escherichia coli + 0.188256 L-Phenylalanyl-tRNA(Phe) + 0.00256 plipid_Eco + 0.223872 L-Prolyl-tRNA(Pro) + 0.03527 Putrescine + 3.4e-05 Pyridoxal 5'-phosphate + 0.218784 L-Seryl-tRNA(Ser) + 0.00713 Spermidine + 0.05 5,6,7,8-Tetrahydrofolate + 0.00034 Thiamine diphosphate + 0.259488 L-Threonyl-tRNA(Thr) + 0.055968 L-Tryptophanyl-tRNA(Trp) + 0.142464 L-Tyrosyl-tRNA(Tyr) + 0.00034 ubq8h2 + 0.02116 UDPglucose + 0.144452 UTP C9H11N2O15P3 + 0.43248 L-Valyl-tRNA(Val) => 60.5978 ADP C10H12N5O10P2 + 0.01816 CDP C9H12N3O11P2 + 0.02724 CMP + 10.176 GDP C10H12N5O11P2 + 75.9305 H+ + 70.7466 Phosphate + 0.7606 Diphosphate + 0.524064 TRNA(Ala) + 0.300192 TRNA(Arg) + 0.244224 TRNA Asn C10H17O10PR2 + 0.244224 TRNA(Asp) + 0.091584 TRNA(Cys) + 0.269664 TRNA(Gln) + 0.269664 TRNA (Glu) + 0.269664 TRNA(Gly) + 0.096672 TRNA(His) + 0.295104 TRNA(Ile) + 0.45792 TRNA(Leu) + 0.351072 TRNA(Lys) + 0.157728 TRNA(Met) + 0.188256 TRNA(Phe) + 0.223872 TRNA(Pro) + 0.218784 TRNA(Ser) + 0.259488 TRNA(Thr) + 0.055968 TRNA(Trp) + 0.142464 TRNA(Tyr) + 0.43248 TRNA(Val) + 0.01816 UDP C9H11N2O12P2 + fixed_growth